One subsystem of Ruminococcus_lactaris (ChildrenGutMicrobialGEMs), a genome-scale metabolic model of [Ruminococcus] lactaris: 11 reactions.

reaction | equation | compartment | EC | gene rule | PMID
L-Histidinol-phosphate phosphohydrolase | H2O + L-histidinol-phosphate → H+ + Phosphate + L-Histidinol | cyrosol | 3.1.3.15 | - | -
L-Histidinol:NAD+ oxidoreductase | L-Histidinol + NAD ⇌ H+ + NADH + L-Histidinal | cyrosol | 1.1.1.23 | - | -
L-Histidinal:NAD+ oxidoreductase | H2O + NAD + L-Histidinal → 2 H+ + NADH + L-Histidine | cyrosol | 1.1.1.23 | - | -
Imidazole acetaldehyde:NAD+ oxidoreductase | H2O + NAD + Imidazole acetaldehyde → 2 H+ + NADH + 4-Imidazoleacetate | cyrosol | 1.2.1.3 | - | -
5-Amino-2-oxopentanoate:2-oxoglutarate aminotransferase | L-histidinol-phosphate + 2-Oxoglutarate ⇌ L-Glutamate + imidazole acetol-phosphate | cyrosol | 2.6.1.9 | - | -
1-(5-Phospho-D-ribosyl)-ATP:pyrophosphate phosphoribosyl-transferase | ATP + PRPP → PPi + Phosphoribosyl-ATP | cyrosol | 2.4.2.17 | - | -
Phosphoribosyl-ATP pyrophosphohydrolase | H2O + Phosphoribosyl-ATP → PPi + Phosphoribosyl-AMP | cyrosol | 3.6.1.31 | - | -
1-(5-phospho-D-ribosyl)-AMP 1,6-hydrolase | H2O + Phosphoribosyl-AMP ⇌ phosphoribosylformiminoaicar-phosphate | cyrosol | 3.5.4.19 | - | -
N-(5'-Phospho-D-ribosylformimino)-5-amino-1- | phosphoribosylformiminoaicar-phosphate ⇌ phosphoribulosylformimino-AICAR-phosphate | cyrosol | 5.3.1.16 | - | -
Imidazole-glycerol-3-phosphate synthase | L-Glutamine + phosphoribulosylformimino-AICAR-phosphate → H+ + L-Glutamate + AICAR + D-erythro-imidazol-glycerol-phosphate | cyrosol | 2.4.2.- | - | -
D-erythro-1-(Imidazol-4-yl)glycerol 3-phosphate hydro-lyase | D-erythro-imidazol-glycerol-phosphate → H2O + imidazole acetol-phosphate | cyrosol | 4.2.1.19 | - | -

Subsystem: Histidine metabolism